A KEGG organism pathway
Organism: Microbacterium sp. che218 (Prokaryotes > Bacteria > Actinomycetota > Microbacterium)
Derived from the reference map by orthology, which does not show that the pathway is active here.
Only part of this genome's gene assignments is listed here.

Reactions
Glycerol => sn-Glycerol 3-phosphate. ATP + Glycerol <=> ADP + sn-Glycerol 3-phosphate (R00847, EC 2.7.1.30). Catalysed by glycerol kinase: glpK (CHE218_11020).
Glycerone => Glycerone phosphate. Phosphoenolpyruvate + Glycerone <=> Pyruvate + Glycerone phosphate (R01012, EC 2.7.1.121). Catalysed by phosphoenolpyruvate---glycerone phosphotransferase subunit DhaK: dhaK (CHE218_10960); phosphoenolpyruvate---glycerone phosphotransferase subunit DhaL: dhaL (CHE218_10970).
D-Glycerate => 2-Phospho-D-glycerate. D-Glycerate + ATP <=> 2-Phospho-D-glycerate + ADP (R08572, EC 2.7.1.165). Catalysed by glycerate 2-kinase: garK (CHE218_19950).

This pathway is Glycerolipid metabolism - Microbacterium sp. che218.
KEGG pathway micm00561
Class: Metabolism > Lipid metabolism
